ecModel_batch (SysBioChalmers/EnzymeConstrained_humanModels): Galactose metabolism
Organism: Homo sapiens
54 reactions and 22 genes.

- H2O + sucrose => pmet_HMR_4303 in the extracellular. (arm), encoded by GAA or GANC.
- 3.2873e-07 prot_P10253 + pmet_HMR_4303 => fructose + glucose in the extracellular. (No1), encoded by GAA.
- 3.2873e-07 prot_Q8TET4 + pmet_HMR_4303 => fructose + glucose in the extracellular. (No2), encoded by GANC.
- galactosylglycerol + H2O => pmet_HMR_4416 in the extracellular. (arm), encoded by GLA or GLB1 or RPL36A.
- pmet_HMR_4416 + 2.7778e-11 prot_P06280 => galactose + glycerol in the extracellular. (No1), encoded by GLA.
- pmet_HMR_4416 + 1.9069e-06 prot_P16278 => galactose + glycerol in the extracellular. (No2), encoded by GLB1.
- pmet_HMR_4416 + 2.7778e-11 prot_P83881 => galactose + glycerol in the extracellular. (No3), encoded by RPL36A.
- glucose + UDP-galactose => pmet_HMR_7674 in the Golgi apparatus. (arm), encoded by B4GALT1 or B4GALT2.
- pmet_HMR_7674 [Golgi apparatus] + 5.4616e-08 prot_P15291 [extracellular] => H+ [Golgi apparatus] + lactose [Golgi apparatus] + UDP [Golgi apparatus]. (No1), encoded by B4GALT1.
- pmet_HMR_7674 [Golgi apparatus] + 5.4616e-08 prot_O60909 [extracellular] => H+ [Golgi apparatus] + lactose [Golgi apparatus] + UDP [Golgi apparatus]. (No2), encoded by B4GALT2.
- ATP [cytosol] + D-tagatose [cytosol] + 2.5025e-05 prot_P50053 [extracellular] => ADP [cytosol] + D-tagatose-6-phosphate [cytosol] + H+ [cytosol]. (No1), encoded by KHK.
- D-tagatose-6-phosphate + ITP => pmet_HMR_4775 in the cytosol. (arm), encoded by PFKP or PFKL or PFKM.
- 7.7809e-07 prot_Q01813 [extracellular] + pmet_HMR_4775 [cytosol] => H+ [cytosol] + IDP [cytosol] + tagatose-1,6-bisphosphate [cytosol]. (No1), encoded by PFKP.
- H+ + IDP + tagatose-1,6-bisphosphate => pmet_HMR_4775_REV in the cytosol. (reversible) (arm), encoded by PFKP or PFKL or PFKM.
- 7.7809e-07 prot_Q01813 [extracellular] + pmet_HMR_4775_REV [cytosol] => D-tagatose-6-phosphate [cytosol] + ITP [cytosol]. (reversible) (No1), encoded by PFKP.
- D-tagatose-6-phosphate => pmet_HMR_8762 in the cytosol. (arm), encoded by ALDOC or ALDOA or LOC112694756.
- 4.6529e-06 prot_P09972 [extracellular] + pmet_HMR_8762 [cytosol] => DHAP [cytosol] + glyceraldehyde [cytosol]. (No1), encoded by ALDOC.
- DHAP + glyceraldehyde => pmet_HMR_8762_REV in the cytosol. (reversible) (arm), encoded by ALDOC or ALDOA or LOC112694756.
- 4.6529e-06 prot_P09972 [extracellular] + pmet_HMR_8762_REV [cytosol] => D-tagatose-6-phosphate [cytosol]. (reversible) (No1), encoded by ALDOC.
- CTP + D-tagatose-6-phosphate => pmet_HMR_4774_REV in the cytosol. (reversible) (arm), encoded by PFKP or PFKL or PFKM.
- 7.7809e-07 prot_Q01813 [extracellular] + pmet_HMR_4774_REV [cytosol] => CDP [cytosol] + H+ [cytosol] + tagatose-1,6-bisphosphate [cytosol]. (reversible) (No1), encoded by PFKP.
- CDP + H+ + tagatose-1,6-bisphosphate => pmet_HMR_4774 in the cytosol. (arm), encoded by PFKP or PFKL or PFKM.
- 7.7809e-07 prot_Q01813 [extracellular] + pmet_HMR_4774 [cytosol] => CTP [cytosol] + D-tagatose-6-phosphate [cytosol]. (No1), encoded by PFKP.
- 7.7809e-07 prot_P17858 [extracellular] + pmet_HMR_4774 [cytosol] => CTP [cytosol] + D-tagatose-6-phosphate [cytosol]. (No2), encoded by PFKL.
- 7.7809e-07 prot_P08237 [extracellular] + pmet_HMR_4774 [cytosol] => CTP [cytosol] + D-tagatose-6-phosphate [cytosol]. (No3), encoded by PFKM.
- 7.7809e-07 prot_P17858 [extracellular] + pmet_HMR_4774_REV [cytosol] => CDP [cytosol] + H+ [cytosol] + tagatose-1,6-bisphosphate [cytosol]. (reversible) (No2), encoded by PFKL.
- 7.7809e-07 prot_P08237 [extracellular] + pmet_HMR_4774_REV [cytosol] => CDP [cytosol] + H+ [cytosol] + tagatose-1,6-bisphosphate [cytosol]. (reversible) (No3), encoded by PFKM.
- 4.6529e-06 prot_P04075 [extracellular] + pmet_HMR_8762_REV [cytosol] => D-tagatose-6-phosphate [cytosol]. (reversible) (No2), encoded by ALDOA.
- 4.6529e-06 prot_P04075 [extracellular] + pmet_HMR_8762 [cytosol] => DHAP [cytosol] + glyceraldehyde [cytosol]. (No2), encoded by ALDOA.
- 7.7809e-07 prot_P17858 [extracellular] + pmet_HMR_4775_REV [cytosol] => D-tagatose-6-phosphate [cytosol] + ITP [cytosol]. (reversible) (No2), encoded by PFKL.
- 7.7809e-07 prot_P08237 [extracellular] + pmet_HMR_4775_REV [cytosol] => D-tagatose-6-phosphate [cytosol] + ITP [cytosol]. (reversible) (No3), encoded by PFKM.
- 7.7809e-07 prot_P17858 [extracellular] + pmet_HMR_4775 [cytosol] => H+ [cytosol] + IDP [cytosol] + tagatose-1,6-bisphosphate [cytosol]. (No2), encoded by PFKL.
- 7.7809e-07 prot_P08237 [extracellular] + pmet_HMR_4775 [cytosol] => H+ [cytosol] + IDP [cytosol] + tagatose-1,6-bisphosphate [cytosol]. (No3), encoded by PFKM.
- ATP [cytosol] + D-tagatose [cytosol] + 2.5025e-05 prot_P50053 [extracellular] => ADP [cytosol] + H+ [cytosol] + D-Tagatose 1-Phosphate [cytosol]. Ketohexokinase (D-Tagatose) (No1), encoded by KHK.
- glucose-1-phosphate [cytosol] + H+ [cytosol] + UTP [cytosol] + 2.9728e-06 prot_Q16851 [extracellular] => PPi [cytosol] + UDP-glucose [cytosol]. (No1), encoded by UGP2.
- galactose-1-phosphate [cytosol] + UDP-glucose [cytosol] + 2.8345e-06 prot_P07902 [extracellular] => glucose-1-phosphate [cytosol] + UDP-galactose [cytosol]. (No1), encoded by GALT.
- glucose-1-phosphate [cytosol] + UDP-galactose [cytosol] + 9.8155e-07 prot_P07902 [extracellular] => alpha-D-galactose-1-phosphate [cytosol] + UDP-glucose [cytosol]. (No1), encoded by GALT.
- alpha-D-galactose-1-phosphate [cytosol] + H+ [cytosol] + UTP [cytosol] + 2.8345e-06 prot_P07902 [extracellular] => PPi [cytosol] + UDP-galactose [cytosol]. (No1), encoded by GALT.
- UDP-galactose [cytosol] + 4.4587e-09 prot_Q14376 [extracellular] => UDP-glucose [cytosol]. (No1), encoded by GALE.
- UDP-glucose [cytosol] + 4.4587e-09 prot_Q14376 [extracellular] => UDP-galactose [cytosol]. (reversible) (No1), encoded by GALE.
- alpha-D-galactose-1-phosphate [cytosol] + UDP-glucose [cytosol] + 2.8345e-06 prot_P07902 [extracellular] => glucose-1-phosphate [cytosol] + UDP-galactose [cytosol]. (reversible) (No1), encoded by GALT.
- ATP + galactose => pmet_HMR_4130 in the cytosol. (arm), encoded by GALK1 or GALK2.
- pmet_HMR_4130 [cytosol] + 3.1928e-05 prot_P51570 [extracellular] => ADP [cytosol] + alpha-D-galactose-1-phosphate [cytosol] + H+ [cytosol]. (No1), encoded by GALK1.
- pmet_HMR_4130 [cytosol] + 0.00011111 prot_Q01415 [extracellular] => ADP [cytosol] + alpha-D-galactose-1-phosphate [cytosol] + H+ [cytosol]. (No2), encoded by GALK2.
- ATP + galactose => pmet_HMR_4414 in the cytosol. (arm), encoded by GALK1 or GALK2 or FAM227B.
- 3.1928e-05 prot_P51570 [extracellular] + pmet_HMR_4414 [cytosol] => ADP [cytosol] + galactose-1-phosphate [cytosol] + H+ [cytosol]. (No1), encoded by GALK1.
- 0.00011111 prot_Q01415 [extracellular] + pmet_HMR_4414 [cytosol] => ADP [cytosol] + galactose-1-phosphate [cytosol] + H+ [cytosol]. (No2), encoded by GALK2.
- pmet_HMR_4414 [cytosol] + 3.1928e-05 prot_Q96M60 [extracellular] => ADP [cytosol] + galactose-1-phosphate [cytosol] + H+ [cytosol]. (No3), encoded by FAM227B.
- galactose + H+ + NADPH => pmet_HMR_8766 in the cytosol. (arm), encoded by AKR1B1 or AKR1B10.
- pmet_HMR_8766 [cytosol] + 1.9425e-06 prot_P15121 [extracellular] => galactitol [cytosol] + NADP+ [cytosol]. (No1), encoded by AKR1B1.
- galactitol + NADP+ => pmet_HMR_8766_REV in the cytosol. (reversible) (arm), encoded by AKR1B1 or AKR1B10.
- 1.9425e-06 prot_P15121 [extracellular] + pmet_HMR_8766_REV [cytosol] => galactose [cytosol] + H+ [cytosol] + NADPH [cytosol]. (reversible) (No1), encoded by AKR1B1.
- 1.1067e-06 prot_O60218 [extracellular] + pmet_HMR_8766_REV [cytosol] => galactose [cytosol] + H+ [cytosol] + NADPH [cytosol]. (reversible) (No2), encoded by AKR1B10.
- pmet_HMR_8766 [cytosol] + 1.5518e-06 prot_O60218 [extracellular] => galactitol [cytosol] + NADP+ [cytosol]. (No2), encoded by AKR1B10.

Genes: UGP2, GALE, GALK1, GALK2, GALT, GAA, GANC, FAM227B, GLA, GLB1, RPL36A, PFKP, PFKL, PFKM, B4GALT1, B4GALT2, KHK, ALDOC, ALDOA, LOC112694756, AKR1B1, AKR1B10